One subsystem of 29360.0 (lanl/friendlyNets), a genome-scale metabolic model of Cellulosilyticum lentocellum: 3 reactions.
The model file names no subsystems; reactions are grouped by the subsystem or pathway that their identifiers have in BiGG, VMH, KEGG or MetaCyc, so a group may be only a fragment of its pathway.

1. RXN-9277, EC 1.14.13.-
   NADPH + O2 + H+ + 3-Octaprenyl-4-hydroxybenzoate → 3,4-dihydroxy-5-all-trans-octaprenylbenzoate + H2O + NADP  (cytosol)

2. 3-octaprenyl-4,5-dihydroxybenzoate methyltransferase, EC 2.1.1.114
   S-Adenosyl-L-methionine + 3,4-dihydroxy-5-all-trans-octaprenylbenzoate → S-Adenosyl-homocysteine + H+ + 3-(3,7,11,15,19,23-octamethyltetracosa-2,6,10,14,18,22-hexaenyl) -4-hydroxy-5-methoxy-benzoic acid  (cytosol)

3. RXN-9283, EC 4.1.1.-
   3-(3,7,11,15,19,23-octamethyltetracosa-2,6,10,14,18,22-hexaenyl) -4-hydroxy-5-methoxy-benzoic acid + H+ → CO2 + 2-Octaprenyl-6-methoxyphenol  (cytosol)

Subsystem: ubiquinol-8 biosynthesis (eukaryotic)